Reactions with no subsystem in an organism or community that the file does not name (part 1 of 2)
Subsystem of TBhypo3463 (joshamilton/Hamilton_acI_2017), a genome-scale metabolic model of an organism or community that the file does not name. It holds 193 reactions and 68 genes.

1. aminopeptidase (rxn12636_c)
   met-L-ala-L <-> L-Alanine + L-Methionine  (cytosol)
   Genes: TBhypo3463_CDS_2070 or TBhypo3463_CDS_1321 or (TBhypo3463_CDS_1983 or TBhypo3463_CDS_1822) or TBhypo3463_CDS_1440

2. aminopeptidase (rxn12644_c)
   ala-L-Thr-L <-> L-Alanine + L-Threonine  (cytosol)
   Genes: TBhypo3463_CDS_2070 or TBhypo3463_CDS_1440 or TBhypo3463_CDS_1321 or (TBhypo3463_CDS_1983 or TBhypo3463_CDS_1822)

3. aminopeptidase (rxn12640_c)
   ala-L-glu-L <-> L-Glutamate + L-Alanine  (cytosol)
   Genes: TBhypo3463_CDS_2070 or TBhypo3463_CDS_1440 or TBhypo3463_CDS_1321 or (TBhypo3463_CDS_1983 or TBhypo3463_CDS_1822)

4. aminopeptidase (rxn12634_c)
   gly-glu-L <-> L-Glutamate + Glycine  (cytosol)
   Genes: TBhypo3463_CDS_2070 or TBhypo3463_CDS_1440 or TBhypo3463_CDS_1321 or (TBhypo3463_CDS_1983 or TBhypo3463_CDS_1822)

5. 10-Formyltetrahydrofolate:L-glutamate ligase (ADP-forming) (rxn01210_c), EC 6.3.2.12, 6.3.2.17
   L-Glutamate + 10-Formyltetrahydrofolate -> 10-Formyl-THF-L-glutamate  (cytosol)
   Genes: TBhypo3463_CDS_2186 and TBhypo3463_CDS_2186

6. aminopeptidase (rxn12637_c), EC 3.4.13.18
   gly-asp-L <-> Glycine + L-Aspartate  (cytosol)
   Genes: TBhypo3463_CDS_2070 or TBhypo3463_CDS_1440 or TBhypo3463_CDS_1321 or (TBhypo3463_CDS_1983 or TBhypo3463_CDS_1822)

7. Gly-Cys aminopeptidase (rxn12844_c), EC 3.4.11.2
   Gly-Cys <-> Glycine + L-Cysteine  (cytosol)
   Genes: TBhypo3463_CDS_2070 or TBhypo3463_CDS_1440 or TBhypo3463_CDS_1321 or (TBhypo3463_CDS_1983 or TBhypo3463_CDS_1822)

8. aminopeptidase (rxn12645_c)
   gly-asn-L <-> Glycine + L-Asparagine  (cytosol)
   Genes: TBhypo3463_CDS_2070 or TBhypo3463_CDS_1440 or TBhypo3463_CDS_1321 or (TBhypo3463_CDS_1983 or TBhypo3463_CDS_1822)

9. Gly-Leu aminopeptidase (rxn12845_c), EC 3.4.11.2
   Gly-Leu <-> Glycine + L-Leucine  (cytosol)
   Genes: TBhypo3463_CDS_2070 or TBhypo3463_CDS_1440 or TBhypo3463_CDS_1321 or (TBhypo3463_CDS_1983 or TBhypo3463_CDS_1822)

10. aminopeptidase (rxn12641_c), EC 3.4.13.18
   L-alanylglycine <-> Glycine + L-Alanine  (cytosol)
   Genes: TBhypo3463_CDS_2070 or TBhypo3463_CDS_1440 or TBhypo3463_CDS_1321 or (TBhypo3463_CDS_1983 or TBhypo3463_CDS_1822)

11. aminopeptidase (rxn12646_c), EC 3.4.13.18
   Gly-Gln <-> Glycine + L-Glutamine  (cytosol)
   Genes: TBhypo3463_CDS_2070 or TBhypo3463_CDS_1440 or TBhypo3463_CDS_1321 or (TBhypo3463_CDS_1983 or TBhypo3463_CDS_1822)

12. Gly-Phe aminopeptidase (rxn12846_c), EC 3.4.11.2
   Gly-Phe <-> Glycine + L-Phenylalanine  (cytosol)
   Genes: TBhypo3463_CDS_2070 or TBhypo3463_CDS_1440 or TBhypo3463_CDS_1321 or (TBhypo3463_CDS_1983 or TBhypo3463_CDS_1822)

13. Gly-Try aminopeptidase (rxn12847_c), EC 3.4.11.2
   Gly-Tyr <-> Glycine + L-Tyrosine  (cytosol)
   Genes: TBhypo3463_CDS_2070 or TBhypo3463_CDS_1440 or TBhypo3463_CDS_1321 or (TBhypo3463_CDS_1983 or TBhypo3463_CDS_1822)

14. aminopeptidase (rxn12635_c), EC 3.4.13.18
   Gly-Met <-> Glycine + L-Methionine  (cytosol)
   Genes: TBhypo3463_CDS_2070 or TBhypo3463_CDS_1440 or TBhypo3463_CDS_1321 or (TBhypo3463_CDS_1983 or TBhypo3463_CDS_1822)

15. thiazole phosphate synthesis (rxn09310_c)
   L-Tyrosine + L-Cysteine + 1-deoxy-D-xylulose5-phosphate -> L-Alanine + 4-Methyl-5--2-phosphoethyl-thiazole + 4-Hydroxy-benzylalcohol  (cytosol)
   Genes: TBhypo3463_CDS_2315 and unknown gene and TBhypo3463_CDS_1838 and unknown genes

16. aminopeptidase (rxn12633_c), EC 3.4.13.18
   ala-L-asp-L <-> L-Alanine + L-Aspartate  (cytosol)
   Genes: TBhypo3463_CDS_2070 or TBhypo3463_CDS_1440 or TBhypo3463_CDS_1321 or (TBhypo3463_CDS_1983 or TBhypo3463_CDS_1822)

17. aminopeptidase (rxn12642_c), EC 3.4.13.18
   Ala-His <-> L-Alanine + L-Histidine  (cytosol)
   Genes: TBhypo3463_CDS_2070 or TBhypo3463_CDS_1440 or TBhypo3463_CDS_1321 or (TBhypo3463_CDS_1983 or TBhypo3463_CDS_1822)

18. aminopeptidase (rxn12639_c), EC 3.4.13.18
   Ala-Gln <-> L-Alanine + L-Glutamine  (cytosol)
   Genes: TBhypo3463_CDS_2070 or TBhypo3463_CDS_1440 or TBhypo3463_CDS_1321 or (TBhypo3463_CDS_1983 or TBhypo3463_CDS_1822)

19. Lactose galactohydrolase (rxn00816_c), EC 3.2.1.108, 3.2.1.23
   LACT <-> D-Glucose + Galactose  (cytosol)
   Genes: TBhypo3463_CDS_1263 or TBhypo3463_CDS_1262 or TBhypo3463_CDS_1307

20. beta-glucosidase (methyl-alpha-D-glucoside) (rxn09978_c), EC 3.2.1.21
   alpha-Methyl-D-glucoside <-> D-Glucose + Methanol  (cytosol)
   Genes: TBhypo3463_CDS_1369 or TBhypo3463_CDS_1932

21. xylose isomerase (rxn00223_c), EC 5.3.1.5
   D-Glucose <-> D-Fructose  (cytosol)
   Genes: TBhypo3463_CDS_1368

22. ATP:D-fructose 6-phosphotransferase (rxn00547_c), EC 2.7.1.1, 2.7.1.4
   D-Fructose <-> D-fructose-6-phosphate  (cytosol)
   Genes: TBhypo3463_CDS_2209

23. D-Glucose-6-phosphate ketol-isomerase (rxn00558_c), EC 5.3.1.9
   D-glucose-6-phosphate <-> D-fructose-6-phosphate  (cytosol)
   Genes: TBhypo3463_CDS_2353

24. D-Mannose-6-phosphate ketol-isomerase (rxn00559_c), EC 5.3.1.8
   D-mannose-6-phosphate <-> D-fructose-6-phosphate  (cytosol)
   Genes: TBhypo3463_CDS_1260 or TBhypo3463_CDS_1485

25. beta-glucosidase (rxn09979_c), EC 3.2.1.21
   beta-Methylglucoside <-> D-Glucose + Methanol  (cytosol)
   Genes: TBhypo3463_CDS_1369 or TBhypo3463_CDS_1932

26. isopentadecanoyl-lipoteichoic acid synthesis (n=24), linked, glucose substituted (rxn10304_c), EC 2.4.1.52
   24 UDP-glucose + Isopentadecanoyllipoteichoic acid (n=24), linked, unsubstituted <-> 24 UDP + Isopentadecanoyllipoteichoic acid (n=24), linked, glucose substituted  (cytosol)
   Genes: TBhypo3463_CDS_1652

27. aldehyde dehydrogenase (glyoxylate, NAD) (rxn05734_c)
   Glyoxalate <-> Oxalate  (cytosol)
   Genes: TBhypo3463_CDS_1890 or TBhypo3463_CDS_1918 or TBhypo3463_CDS_1889

28. 10-methyl-trans-undec-2-enoyl-ACP:NAD+ oxidoreductase (A-specific) (rxn05448_c), EC 1.3.1.0
   10-methyl-trans-undec-2-enoyl-ACP -> 10-methyl-undecanoyl-ACP  (cytosol)
   Genes: TBhypo3463_CDS_2368

29. 10-methyl-undecanoyl-ACP:malonyl-[acyl-carrier-protein] C-acyltransferase (decarboxylating) (rxn05425_c), EC 2.3.1.0
   Malonyl-acyl-carrierprotein- + 10-methyl-undecanoyl-ACP -> ACP + 12-methyl-3-oxo-tridecanoyl-ACP  (cytosol)
   Genes: TBhypo3463_CDS_1833 and TBhypo3463_CDS_1831

30. 2-methylpropionyl-CoA:[acyl-carrier-protein] transferase (rxn05408_c), EC 2.3.1.0
   Isobutyryl-CoA + ACP <-> isobutyryl-ACP  (cytosol)
   Genes: TBhypo3463_CDS_1834

31. 2-methylpropionyl-ACP:malonyl-[acyl-carrier-protein] C-acyltransferase (decarboxylating) (rxn05409_c), EC 2.3.1.0
   Malonyl-acyl-carrierprotein- + isobutyryl-ACP -> ACP + 4-methyl-3-oxo-pentanoyl-ACP  (cytosol)
   Genes: TBhypo3463_CDS_1833 and TBhypo3463_CDS_1831

32. 13-methyl-tetra-decanoyl-ACP:[acyl-carrier-protein] transferase (rxn05453_c), EC 2.3.1.0
   13-methyl-tetra-decanoyl-ACP <-> fa3coa + ACP  (cytosol)
   Genes: TBhypo3463_CDS_1834

33. isopentadecanoyl-1-acylglycerol-3-phosphate O-acyltransferase (rxn10217_c), EC 2.3.1.51
   fa3coa + 1-isopentadecanoyl-sn-glycerol 3-phosphate -> 1,2-diisopentadecanoyl-sn-glycerol 3-phosphate  (cytosol)
   Genes: TBhypo3463_CDS_1385 or TBhypo3463_CDS_2280 or TBhypo3463_CDS_2386

34. isopentadecanoyl-phosphatidate cytidylyltransferase (rxn10223_c), EC 2.7.7.41
   CTP + 1,2-diisopentadecanoyl-sn-glycerol 3-phosphate <-> CDP-1,2-diisopentadecanoylglycerol  (cytosol)
   Genes: TBhypo3463_CDS_1362

35. isopentadecanoyl-CDPdiacylglycerol:sn-glycerol-3-phosphate 3-phosphatidyltransferase (rxn10262_c), EC 2.7.8.5
   Glycerol-3-phosphate + CDP-1,2-diisopentadecanoylglycerol <-> CMP + Diisopentadecanoylphosphatidylglycerophosphate  (cytosol)
   Genes: TBhypo3463_CDS_1667 or TBhypo3463_CDS_2420 or TBhypo3463_CDS_2437

36. 14-methyl-hexa-decanoyl-ACP:[acyl-carrier-protein] transferase (rxn05452_c), EC 2.3.1.0
   14-methyl-hexa-decanoyl-ACP <-> fa12coa + ACP  (cytosol)
   Genes: TBhypo3463_CDS_1834

37. anteisoheptadecanoyl-1-acylglycerol-3-phosphate O-acyltransferase (rxn10215_c), EC 2.3.1.51
   fa12coa + 1-anteisoheptadecanoyl-sn-glycerol 3-phosphate -> 1,2-dianteisoheptadecanoyl-sn-glycerol 3-phosphate  (cytosol)
   Genes: TBhypo3463_CDS_1385 or TBhypo3463_CDS_2280 or TBhypo3463_CDS_2386

38. anteisoheptadecanoyl-phosphatidate cytidylyltransferase (rxn10221_c), EC 2.7.7.41
   CTP + 1,2-dianteisoheptadecanoyl-sn-glycerol 3-phosphate <-> CDP-1,2-dianteisoheptadecanoylglycerol  (cytosol)
   Genes: TBhypo3463_CDS_1362

39. anteisoheptadecanoyl-CDPdiacylglycerol:sn-glycerol-3-phosphate 3-phosphatidyltransferase (rxn10260_c), EC 2.7.8.5
   Glycerol-3-phosphate + CDP-1,2-dianteisoheptadecanoylglycerol <-> CMP + Dianteisoheptadecanoylphosphatidylglycerophosphate  (cytosol)
   Genes: TBhypo3463_CDS_1667 or TBhypo3463_CDS_2420 or TBhypo3463_CDS_2437

40. stearyl-ACP:[acyl-carrier-protein] transferase (rxn05459_c), EC 2.3.1.3
   Octodecanoyl-ACP <-> strcoa + ACP  (cytosol)
   Genes: TBhypo3463_CDS_1834

41. stearoyl-1-acylglycerol-3-phosphate O-acyltransferase (rxn10213_c), EC 2.3.1.51
   strcoa + 1-octadecanoyl-sn-glycerol 3-phosphate -> 1,2-dioctadecanoyl-sn-glycerol 3-phosphate  (cytosol)
   Genes: TBhypo3463_CDS_1385 or TBhypo3463_CDS_2280 or TBhypo3463_CDS_2386

42. CDP-diacylglycerol synthetase (n-C18:0) (rxn08311_c), EC 2.7.7.41
   CTP + 1,2-dioctadecanoyl-sn-glycerol 3-phosphate <-> CDP-1,2-dioctadecanoylglycerol  (cytosol)
   Genes: TBhypo3463_CDS_1362

43. Phosphatidylglycerol synthase (n-C18:0) (rxn09113_c), EC 2.7.8.5
   Glycerol-3-phosphate + CDP-1,2-dioctadecanoylglycerol <-> CMP + Phosphatidylglycerophosphate dioctadecanoyl  (cytosol)
   Genes: TBhypo3463_CDS_1667 or TBhypo3463_CDS_2420 or TBhypo3463_CDS_2437

44. 3-methylbutanoyl-CoA:[acyl-carrier-protein] transferase (rxn05383_c), EC 2.3.1.0
   Isovaleryl-CoA + ACP <-> isovaleryl-ACP  (cytosol)
   Genes: TBhypo3463_CDS_1834

45. 3-methylbutanoyl-ACP:malonyl-[acyl-carrier-protein] C-acyltransferase (decarboxylating) (rxn05384_c), EC 2.3.1.0
   Malonyl-acyl-carrierprotein- + isovaleryl-ACP -> ACP + 5-methyl-3-oxo-hexanoyl-ACP  (cytosol)
   Genes: TBhypo3463_CDS_1833 and TBhypo3463_CDS_1831

46. 14-methyl-pentadecanoyl-ACP:[acyl-carrier-protein] transferase (rxn05456_c), EC 2.3.1.0
   14-methyl-pentadecanoyl-ACP <-> fa6coa + ACP  (cytosol)
   Genes: TBhypo3463_CDS_1834

47. isohexadecanoyl-1-acylglycerol-3-phosphate O-acyltransferase (rxn10219_c), EC 2.3.1.51
   fa6coa + 1-isohexadecanoyl-sn-glycerol 3-phosphate -> 1,2-diisohexadecanoyl-sn-glycerol 3-phosphate  (cytosol)
   Genes: TBhypo3463_CDS_1385 or TBhypo3463_CDS_2280 or TBhypo3463_CDS_2386

48. isohexadecanoyl-phosphatidate cytidylyltransferase (rxn10225_c), EC 2.7.7.41
   CTP + 1,2-diisohexadecanoyl-sn-glycerol 3-phosphate <-> CDP-1,2-diisohexadecanoylglycerol  (cytosol)
   Genes: TBhypo3463_CDS_1362

49. isohexadecanoyl-CDPdiacylglycerol:sn-glycerol-3-phosphate 3-phosphatidyltransferase (rxn10264_c), EC 2.7.8.5
   Glycerol-3-phosphate + CDP-1,2-diisohexadecanoylglycerol <-> CMP + Diisohexadecanoylphosphatidylglycerophosphate  (cytosol)
   Genes: TBhypo3463_CDS_1667 or TBhypo3463_CDS_2420 or TBhypo3463_CDS_2437

50. 12-methyl-tridecanoyl-ACP:[acyl-carrier-protein] transferase (rxn05455_c), EC 2.3.1.0
   12-methyl-tridecanoyl-ACP <-> fa1coa + ACP  (cytosol)
   Genes: TBhypo3463_CDS_1834

51. isotetradecanoyl-1-acylglycerol-3-phosphate O-acyltransferase (rxn10216_c), EC 2.3.1.51
   fa1coa + 1-isotetradecanoyl-sn-glycerol 3-phosphate -> 1,2-diisotetradecanoyl-sn-glycerol 3-phosphate  (cytosol)
   Genes: TBhypo3463_CDS_1385 or TBhypo3463_CDS_2280 or TBhypo3463_CDS_2386

52. isotetradecanoyl-phosphatidate cytidylyltransferase (rxn10222_c), EC 2.7.7.41
   CTP + 1,2-diisotetradecanoyl-sn-glycerol 3-phosphate <-> CDP-1,2-diisotetradecanoylglycerol  (cytosol)
   Genes: TBhypo3463_CDS_1362

53. isotetradecanoyl-CDPdiacylglycerol:sn-glycerol-3-phosphate 3-phosphatidyltransferase (rxn10261_c), EC 2.7.8.5
   Glycerol-3-phosphate + CDP-1,2-diisotetradecanoylglycerol <-> CMP + Diisotetradecanoylphosphatidylglycerophosphate  (cytosol)
   Genes: TBhypo3463_CDS_1667 or TBhypo3463_CDS_2420 or TBhypo3463_CDS_2437

54. 12-methyl-tetra-decanoyl-ACP:[acyl-carrier-protein] transferase (rxn05451_c), EC 2.3.1.0
   12-methyl-tetra-decanoyl-ACP <-> fa4coa + ACP  (cytosol)
   Genes: TBhypo3463_CDS_1834

55. anteisopentadecanoyl-1-acylglycerol-3-phosphate O-acyltransferase (rxn10218_c), EC 2.3.1.51
   fa4coa + 1-anteisopentadecanoyl-sn-glycerol 3-phosphate -> 1,2-dianteisopentadecanoyl-sn-glycerol 3-phosphate  (cytosol)
   Genes: TBhypo3463_CDS_1385 or TBhypo3463_CDS_2280 or TBhypo3463_CDS_2386

56. anteisopentadecanoyl-phosphatidate cytidylyltransferase (rxn10224_c), EC 2.7.7.41
   CTP + 1,2-dianteisopentadecanoyl-sn-glycerol 3-phosphate <-> CDP-1,2-dianteisopentadecanoylglycerol  (cytosol)
   Genes: TBhypo3463_CDS_1362

57. anteisopentadecanoyl-CDPdiacylglycerol:sn-glycerol-3-phosphate 3-phosphatidyltransferase (rxn10263_c), EC 2.7.8.5
   Glycerol-3-phosphate + CDP-1,2-dianteisopentadecanoylglycerol <-> CMP + Dianteisopentadecanoylphosphatidylglycerophosphate  (cytosol)
   Genes: TBhypo3463_CDS_1667 or TBhypo3463_CDS_2420 or TBhypo3463_CDS_2437

58. 2-methylbutanoyl-CoA:[acyl-carrier-protein] transferase (rxn05358_c), EC 2.3.1.0
   2-Methylbutyryl-CoA + ACP <-> 2-methylbutyryl-ACP  (cytosol)
   Genes: TBhypo3463_CDS_1834

59. 4-methyl-3-oxo-hexanoyl-ACP:malonyl-[acyl-carrier-protein] C-acyltransferase (decarboxylating) (rxn05359_c), EC 2.3.1.0
   Malonyl-acyl-carrierprotein- + 2-methylbutyryl-ACP -> ACP + 4-methyl-3-oxo-hexanoyl-ACP  (cytosol)
   Genes: TBhypo3463_CDS_1833 and TBhypo3463_CDS_1831

60. tetradecanoyl-ACP:[acyl-carrier-protein] transferase (rxn05457_c)
   Myristoyl-ACP <-> Myristoyl-CoA + ACP  (cytosol)
   Genes: TBhypo3463_CDS_1834

61. myristoyl-1-acylglycerol-3-phosphate O-acyltransferase (rxn10212_c), EC 2.3.1.51
   Myristoyl-CoA + 1-tetradecanoyl-sn-glycerol 3-phosphate -> 1,2-ditetradecanoyl-sn-glycerol 3-phosphate  (cytosol)
   Genes: TBhypo3463_CDS_1385 or TBhypo3463_CDS_2280 or TBhypo3463_CDS_2386

62. CDP-diacylglycerol synthetase (n-C14:0) (rxn08307_c), EC 2.7.7.41
   CTP + 1,2-ditetradecanoyl-sn-glycerol 3-phosphate <-> CDP-1,2-ditetradecanoylglycerol  (cytosol)
   Genes: TBhypo3463_CDS_1362

63. Phosphatidylglycerol synthase (n-C14:0) (rxn09109_c), EC 2.7.8.5
   Glycerol-3-phosphate + CDP-1,2-ditetradecanoylglycerol <-> CMP + Phosphatidylglycerophosphate ditetradecanoyl  (cytosol)
   Genes: TBhypo3463_CDS_1667 or TBhypo3463_CDS_2420 or TBhypo3463_CDS_2437

64. 15-methyl-hexa-decanoyl-ACP:[acyl-carrier-protein] transferase (rxn05454_c), EC 2.3.1.0
   15-methyl-hexa-decanoyl-ACP <-> fa11coa + ACP  (cytosol)
   Genes: TBhypo3463_CDS_1834

65. isoheptadecanoyl-1-acylglycerol-3-phosphate O-acyltransferase (rxn10214_c), EC 2.3.1.51
   fa11coa + 1-isoheptadecanoyl-sn-glycerol 3-phosphate -> 1,2-diisoheptadecanoyl-sn-glycerol 3-phosphate  (cytosol)
   Genes: TBhypo3463_CDS_1385 or TBhypo3463_CDS_2280 or TBhypo3463_CDS_2386

66. isoheptadecanoyl-phosphatidate cytidylyltransferase (rxn10220_c), EC 2.7.7.41
   CTP + 1,2-diisoheptadecanoyl-sn-glycerol 3-phosphate <-> CDP-1,2-diisoheptadecanoylglycerol  (cytosol)
   Genes: TBhypo3463_CDS_1362

67. isoheptadecanoyl-CDPdiacylglycerol:sn-glycerol-3-phosphate 3-phosphatidyltransferase (rxn10259_c), EC 2.7.8.5
   Glycerol-3-phosphate + CDP-1,2-diisoheptadecanoylglycerol <-> CMP + Diisoheptadecanoylphosphatidylglycerophosphate  (cytosol)
   Genes: TBhypo3463_CDS_1667 or TBhypo3463_CDS_2420 or TBhypo3463_CDS_2437

68. 4-methyl-3-oxo-hexanoyl-ACP:NADP+ oxidoreductase (rxn05360_c), EC 1.1.1.0
   4-methyl-3-oxo-hexanoyl-ACP <-> 4-methyl-3-hydroxy-hexanoyl-ACP  (cytosol)
   Genes: TBhypo3463_CDS_2411 or TBhypo3463_CDS_2367

69. 5-methyl-3-oxo-hexanoyl-ACP:NADP+ oxidoreductase (rxn05385_c), EC 1.1.1.0
   5-methyl-3-oxo-hexanoyl-ACP <-> 5-methyl-3-hydroxy-hexanoyl-ACP  (cytosol)
   Genes: TBhypo3463_CDS_2411 or TBhypo3463_CDS_2367

70. 4-methyl-3-oxo-pentanoyl-ACP:NADP+ oxidoreductase (rxn05410_c), EC 1.1.1.0
   4-methyl-3-oxo-pentanoyl-ACP <-> 4-methyl-3-hydroxy-pentanoyl-ACP  (cytosol)
   Genes: TBhypo3463_CDS_2411 or TBhypo3463_CDS_2367

71. 12-methyl-3-oxo-tridecanoyl-ACP:NADP+ oxidoreductase (rxn05426_c), EC 1.1.1.0
   12-methyl-3-oxo-tridecanoyl-ACP <-> 12-methyl-3-hydroxy-tridecanoyl-ACP  (cytosol)
   Genes: TBhypo3463_CDS_2411 or TBhypo3463_CDS_2367

72. NCAIR synthetase and NCAIR mutase (rxn05229_c)
   AIR -> 5'-Phosphoribosyl-4-carboxy-5-aminoimidazole  (cytosol)
   Genes: TBhypo3463_CDS_1503 and TBhypo3463_CDS_1504

73. Poly(glycerol-phosphate) alpha-glucosyltransferase (rxn10193_c), EC 2.4.1.52
   45 UDP-glucose + Prenol-45n teichoic acid <-> 45 UDP + Prenol-45n teichoic acid-glucose substituted  (cytosol)
   Genes: TBhypo3463_CDS_1652

74. 3-Oxooctodecanoyl-ACP:malonyl-[acyl-carrier-protein] C-acyltransferase (decarboxylating) (rxn05460_c), EC 2.3.1.0
   hexadecanoyl-acp + Malonyl-acyl-carrierprotein- -> ACP + 3-Oxooctodecanoyl-ACP  (cytosol)
   Genes: TBhypo3463_CDS_1833 and TBhypo3463_CDS_1831

75. 3-Hydroxyoctodecanoyl-ACP:NADP+ oxidoreductase (rxn05461_c), EC 1.1.1.0
   3-Oxooctodecanoyl-ACP <-> 3-Hydroxyoctodecanoyl-ACP  (cytosol)
   Genes: TBhypo3463_CDS_2411 or TBhypo3463_CDS_2367

76. 2-Methyl-3-oxopropanoate:NAD+ oxidoreductase (CoA-propanoylating) (rxn00671_c), EC 1.2.1.27
   3-Oxo-2-methylpropanoate <-> Propionyl-CoA  (cytosol)
   Genes: TBhypo3463_CDS_1922

77. cysteine synthase (Thiosulfate) (rxn05733_c), EC 2.5.1.47, 2.5.1.49
   H2S2O3 + O-Acetyl-L-serine + trdrd -> Acetate + L-Cysteine + trdox  (cytosol)
   Genes: TBhypo3463_CDS_1249 or TBhypo3463_CDS_1759

78. 12-methyl-trans-tetra-dec-2-enoyl-ACP:NAD+ oxidoreductase (A-specific) (rxn05437_c), EC 1.3.1.0
   12-methyl-trans-tetra-dec-2-enoyl-ACP -> 12-methyl-tetra-decanoyl-ACP  (cytosol)
   Genes: TBhypo3463_CDS_2368

79. 12-methyl-tetra-decanoyl-ACP:malonyl-[acyl-carrier-protein] C-acyltransferase (decarboxylating) (rxn05379_c), EC 2.3.1.0
   Malonyl-acyl-carrierprotein- + 12-methyl-tetra-decanoyl-ACP -> ACP + 14-methyl-3-oxo-hexa-decanoyl-ACP  (cytosol)
   Genes: TBhypo3463_CDS_1833 and TBhypo3463_CDS_1831

80. 14-methyl-3-oxo-hexa-decanoyl-ACP:NADP+ oxidoreductase (rxn05380_c), EC 1.1.1.0
   14-methyl-3-oxo-hexa-decanoyl-ACP <-> 14-methyl-3-hydroxy-hexa-decanoyl-ACP  (cytosol)
   Genes: TBhypo3463_CDS_2411 or TBhypo3463_CDS_2367

81. myristoyl-lipoteichoic acid synthesis (n=24), linked, N-acetylglucosamine substituted (rxn10308_c), EC 2.7.8.-
   24 UDP-N-acetylglucosamine + Myristoyllipoteichoic acid (n=24), linked, unsubstituted <-> 24 UDP + Myristoyllipoteichoic acid (n=24), linked, N-acetyl-D-glucosamine  (cytosol)
   Genes: TBhypo3463_CDS_2391 or TBhypo3463_CDS_2113

82. FACOAL150(ISO) (rxn05249_c), EC 6.2.1.3
   fa3 -> fa3coa  (cytosol)
   Genes: TBhypo3463_CDS_1649

83. Undecaprenyl-diphospho-N-acetylmuramoyl-(N-acetylglucosamine)- (rxn03409_c), EC 6.3.1.2
   Undecaprenyl-diphospho-N-acetylmuramoyl--N-acetylglucosamine-L-ala-D-glu-meso-2-6-diaminopimeloyl-D-ala-D-ala -> Undecaprenyl-diphospho-N-acetylmuramoyl-(N-acetylglucosamine)-L-alanyl-D-glutaminyl-meso-2,6-diaminopimeloyl-D-alanyl-D-alanine  (cytosol)
   Genes: TBhypo3463_CDS_2389

84. anteisoheptadecanoyl-lipoteichoic acid synthesis (n=24), linked, glucose substituted (rxn10302_c), EC 2.4.1.52
   24 UDP-glucose + Anteisoheptadecanoyllipoteichoic acid (n=24), linked, unsubstituted <-> 24 UDP + Anteisoheptadecanoyllipoteichoic acid (n=24), linked, glucose substituted  (cytosol)
   Genes: TBhypo3463_CDS_1652

85. anteisoheptadecanoyl-lipoteichoic acid synthesis (n=24), linked, N-acetylglucosamine substituted (rxn10311_c), EC 2.7.8.-
   24 UDP-N-acetylglucosamine + Anteisoheptadecanoyllipoteichoic acid (n=24), linked, unsubstituted <-> 24 UDP + Anteisoheptadecanoyllipoteichoic acid (n=24), linked, N-acetyl-D-glucosamine  (cytosol)
   Genes: TBhypo3463_CDS_2391 or TBhypo3463_CDS_2113

86. trans-Octodec-2-enoyl-ACP:NAD+ oxidoreductase (A-specific) (rxn05464_c), EC 1.3.1.0
   trans-Octodec-2-enoyl-ACP -> Octodecanoyl-ACP  (cytosol)
   Genes: TBhypo3463_CDS_2368

87. 13-methyl-trans-tetra-dec-2-enoyl-ACP:NAD+ oxidoreductase (A-specific) (rxn05443_c), EC 1.3.1.0
   13-methyl-trans-tetra-dec-2-enoyl-ACP -> 13-methyl-tetra-decanoyl-ACP  (cytosol)
   Genes: TBhypo3463_CDS_2368

88. 13-methyl-tetra-decanoyl-ACP:malonyl-[acyl-carrier-protein] C-acyltransferase (decarboxylating) (rxn05404_c), EC 2.3.1.0
   Malonyl-acyl-carrierprotein- + 13-methyl-tetra-decanoyl-ACP -> ACP + 15-methyl-3-oxo-hexa-decanoyl-ACP  (cytosol)
   Genes: TBhypo3463_CDS_1833 and TBhypo3463_CDS_1831

89. 15-methyl-3-oxo-hexa-decanoyl-ACP:NADP+ oxidoreductase (rxn05405_c), EC 1.1.1.0
   15-methyl-3-oxo-hexa-decanoyl-ACP <-> 15-methyl-3-hydroxy-hexa-decanoyl-ACP  (cytosol)
   Genes: TBhypo3463_CDS_2411 or TBhypo3463_CDS_2367

90. 1-octadec-7-enoyl-sn-glycerol 3-phosphate O-acyltransferase (n-C18:1) (rxn08089_c), EC 2.3.1.51
   Octadecenoyl-ACP + 1-octadec-11-enoyl-sn-glycerol 3-phosphate -> ACP + 1,2-dioctadec-11-enoyl-sn-glycerol 3-phosphate  (cytosol)
   Genes: TBhypo3463_CDS_1385 or TBhypo3463_CDS_2280 or TBhypo3463_CDS_2386

91. CDP-diacylglycerol synthetase (n-C18:1) (rxn08312_c), EC 2.7.7.41
   CTP + 1,2-dioctadec-11-enoyl-sn-glycerol 3-phosphate <-> CDP-1,2-dioctadec-11-enoylglycerol  (cytosol)
   Genes: TBhypo3463_CDS_1362

92. Phosphatidylglycerol synthase (n-C18:1) (rxn09114_c), EC 2.7.8.5
   Glycerol-3-phosphate + CDP-1,2-dioctadec-11-enoylglycerol <-> CMP + Phosphatidylglycerophosphate dioctadec-11-enoyl  (cytosol)
   Genes: TBhypo3463_CDS_1667 or TBhypo3463_CDS_2420 or TBhypo3463_CDS_2437

93. 6-methyl-trans-oct-2-enoyl-ACP:NAD+ oxidoreductase (A-specific) (rxn05434_c), EC 1.3.1.0
   6-methyl-trans-oct-2-enoyl-ACP -> 6-methyl-octanoyl-ACP  (cytosol)
   Genes: TBhypo3463_CDS_2368

94. 6-methyl-octanoyl-ACP:malonyl-[acyl-carrier-protein] C-acyltransferase (decarboxylating) (rxn05367_c), EC 2.3.1.0
   Malonyl-acyl-carrierprotein- + 6-methyl-octanoyl-ACP -> ACP + 8-methyl-3-oxo-decanoyl-ACP  (cytosol)
   Genes: TBhypo3463_CDS_1833 and TBhypo3463_CDS_1831

95. 8-methyl-3-oxo-decanoyl-ACP:NADP+ oxidoreductase (rxn05368_c), EC 1.1.1.0
   8-methyl-3-oxo-decanoyl-ACP <-> 8-methyl-3-hydroxy-decanoyl-ACP  (cytosol)
   Genes: TBhypo3463_CDS_2411 or TBhypo3463_CDS_2367

96. anteisopentadecanoyl-lipoteichoic acid synthesis (n=24), linked, glucose substituted (rxn10305_c), EC 2.4.1.52
   24 UDP-glucose + Anteisopentadecanoyllipoteichoic acid (n=24), linked, unsubstituted <-> 24 UDP + Anteisopentadecanoyllipoteichoic acid (n=24), linked, glucose substituted  (cytosol)
   Genes: TBhypo3463_CDS_1652

97. 1-tetradecanoyl-sn-glycerol 3-phosphate O-acyltransferase (n-C12:0) (rxn08083_c), EC 2.3.1.51
   Dodecanoyl-ACP + 1-dodecanoyl-sn-glycerol 3-phosphate -> ACP + 1,2-didodecanoyl-sn-glycerol 3-phosphate  (cytosol)
   Genes: TBhypo3463_CDS_1385 or TBhypo3463_CDS_2280 or TBhypo3463_CDS_2386